ModelinRefCondition_fprica (SystemsBioinformatics/cbmpy): Transport, Outer Membrane Porin
Organism: an organism or community that the file does not name
44 reactions.
The model file names no subsystems; reactions are grouped by the subsystem or pathway that their identifiers have in BiGG, VMH, KEGG or MetaCyc, so a group may be only a fragment of its pathway.

1. calcium (Ca+2) transport via diffusion (extracellular to periplasm) (CA2tex), EC 3.6.3.8
   Calcium [extracellular space] <=> Calcium [periplasm]

2. L-glutamate transport via diffusion (extracellular to periplasm) (GLUtex)
   L-Glutamate [extracellular space] <=> L-Glutamate [periplasm]

3. Glycine transport via diffusion (extracellular to periplasm) (GLYtex)
   Glycine [extracellular space] <=> Glycine [periplasm]

4. L-glutamine transport via diffusion (extracellular to periplasm) (GLNtex)
   L-Glutamine [extracellular space] <=> L-Glutamine [periplasm]

5. iron (II) transport via diffusion (extracellular to periplasm) (FE2tex)
   Fe2+ [extracellular space] <=> Fe2+ [periplasm]

6. molybdate transport via diffusion (extracellular to periplasm) (MOBDtex)
   Molybdate [extracellular space] <=> Molybdate [periplasm]

7. H2O transport via diffusion (extracellular to periplasm) (H2Otex)
   H2O [extracellular space] <=> H2O [periplasm]

8. proton transport via diffusion (extracellular to periplasm) (Htex)
   H+ [extracellular space] <=> H+ [periplasm]

9. Malate transport via diffusion (extracellular to periplasm) (MALtex)
   L-Malate [extracellular space] <=> L-Malate [periplasm]

10. pyruvate transport via diffusion (extracellular to periplasm) (PYRtex)
   Pyruvate [extracellular space] <=> Pyruvate [periplasm]

11. alpha-ketoglutarate transport via diffusion (extracellular to periplasm) (AKGtex)
   2-Oxoglutarate [extracellular space] <=> 2-Oxoglutarate [periplasm]

12. hydrogen transport (H2tex)
   H2 [extracellular space] <=> H2 [periplasm]

13. sucrose transport transport via diffusion (extracellular to periplasm) (SUCRtex)
   Sucrose [extracellular space] <=> Sucrose [periplasm]

14. glucose transport via diffusion (extracellular to periplasm) (GLCtex)
   D-Glucose [extracellular space] <=> D-Glucose [periplasm]

15. L-leucine transport via diffusion (extracellular to periplasm) (LEUtex)
   L-Leucine [extracellular space] <=> L-Leucine [periplasm]

16. copper (Cu+2) transport via diffusion (extracellular to periplasm) (CU2tex)
   Cu2+ [extracellular space] <=> Cu2+ [periplasm]

17. L-alanine transport via diffusion (extracellular to periplasm) (ALAtex)
   L-Alanine [extracellular space] <=> L-Alanine [periplasm]

18. ammonia transport via diffusion (extracellular to periplasm) (NH4tex)
   Ammonium [extracellular space] <=> Ammonium [periplasm]

19. L-arginine transport via diffusion (extracellular to periplasm) (ARGtex)
   L-Arginine [extracellular space] <=> L-Arginine [periplasm]

20. sulfate transport via diffusion (extracellular to periplasm) (SO4tex)
   Sulfate [extracellular space] <=> Sulfate [periplasm]

21. spermidine transport via diffusion (extracellular to periplasm) (SPMDtex)
   Spermidine [extracellular space] <=> Spermidine [periplasm]

22. L-proline transport via diffusion (extracellular to periplasm) (PROtex)
   L-Proline [extracellular space] <=> L-Proline [periplasm]

23. putrescine transport via diffusion (extracellular to periplasm) (PTRCtex)
   Putrescine [extracellular space] <=> Putrescine [periplasm]

24. Ethanol transport via diffusion (extracellular to periplasm) (ETOHtex)
   Ethanol [extracellular space] <=> Ethanol [periplasm]

25. L-histidine transport via diffusion (extracellular to periplasm) (HIStex)
   L-Histidine [extracellular space] <=> L-Histidine [periplasm]

26. oxygen transport via diffusion (extracellular to periplasm) (O2tex)
   O2 [extracellular space] <=> O2 [periplasm]

27. iron (III) transport via diffusion (extracellular to periplasm) (FE3tex)
   Fe3+ [extracellular space] <=> Fe3+ [periplasm]

28. acetate transport via diffusion (extracellular to periplasm) (ACtex)
   Acetate [extracellular space] <=> Acetate [periplasm]

29. Manganese (Mn+2) transport via diffusion (extracellular to periplasm) (MNtex)
   Mn2+ [extracellular space] <=> Mn2+ [periplasm]

30. sodium transport via diffusion (extracellular to periplasm) (NAtex)
   Sodium [extracellular space] <=> Sodium [periplasm]

31. L-lysine transport via diffusion (extracellular to periplasm) (LYStex)
   L-Lysine [extracellular space] <=> L-Lysine [periplasm]

32. Urea transport via diffusion (extracellular to periplasm) (UREAtex)
   Urea [extracellular space] <=> Urea [periplasm]

33. nitrate transport via diffusion (extracellular to periplasm) (NO3tex)
   Nitrate [extracellular space] <=> Nitrate [periplasm]

34. fumarate transport via diffusion (extracellular to periplasm) (FUMtex)
   Fumarate [extracellular space] <=> Fumarate [periplasm]

35. D-fructose transport via diffusion (extracellular to periplasm) (FRUtex)
   D-Fructose [extracellular space] <=> D-Fructose [periplasm]

36. cobalt (Co+2) transport via diffusion (extracellular to periplasm) (COBALT2tex)
   Co2+ [extracellular space] <=> Co2+ [periplasm]

37. succinate transport via diffusion (extracellular to periplasm) (SUCCtex)
   Succinate [extracellular space] <=> Succinate [periplasm]

38. Cyanate transport via diffusion (extracellular to periplasm) (CYNTtex)
   Cyanate [extracellular space] <=> Cyanate [periplasm]

39. phosphate transport via diffusion (extracellular to periplasm) (PItex)
   Phosphate [extracellular space] <=> Phosphate [periplasm]

40. citrate transport via diffusion (extracellular to periplasm) (CITtex)
   Citrate [extracellular space] <=> Citrate [periplasm]

41. L-serine transport via diffusion (extracellular to periplasm) (SERtex)
   L-Serine [extracellular space] <=> L-Serine [periplasm]

42. CO2 transport via diffusion (extracellular to periplasm) (CO2tex)
   CO2 [extracellular space] <=> CO2 [periplasm]

43. zinc (Zn+2) transport via diffusion (extracellular to periplasm) (Zn2tex)
   Zinc [extracellular space] <=> Zinc [periplasm]

44. magnesium (Mg+2) transport via diffusion (extracellular to periplasm) (MG2tex)
   magnesium [extracellular space] <=> magnesium [periplasm]